Steroid hormone biosynthesis in Hungatella hathewayi 1 (metagenomic species pangenome msp_0044)
Subsystem of Gut microbiome atlas model msp_0044, a genome-scale metabolic model of Hungatella hathewayi 1 (metagenomic species pangenome msp_0044). It holds 20 reactions.
The model file names no subsystems; reactions are grouped by the subsystem or pathway that their identifiers have in BiGG, VMH, KEGG or MetaCyc, so a group may be only a fragment of its pathway.

- NADH + H+ + Androstenedione => NAD + Testosterone in the cytosol. Testosterone:NAD+ oxidoreductase (EC 1.1.1.51, 1.1.1.63, 1.1.1.239), no gene assigned.
- NADPH + H+ + Androstenedione => NADP + Testosterone in the cytosol. Testosterone:NADP+ 17-oxidoreductase (EC 1.1.1.51, 1.1.1.64), no gene assigned.
- NADPH + H+ + Progesterone => NADP + 5alpha-Pregnane-3,20-dione in the cytosol. 5alpha-pregnane-3,20-dione:NADP+ 5-oxidoreductase (EC 1.3.1.30), no gene assigned.
- H2O + Dehydroepiandrosterone sulfate => Sulfate + H+ + DHA in the cytosol. 3beta-Hydroxyandrost-5-en-17-one 3-sulfate sulfohydrolase (EC 3.1.6.2), no gene assigned.
- Sulfate + Cholesterol <=> H2O + Cholesterol sulfate in the cytosol. Cholesterol-sulfate sulfohydrolase (EC 3.1.6.2), no gene assigned.
- Sulfate + Pregnenolone <=> H2O + Pregnenolone sulfate in the cytosol. Pregnenolone-sulfate sulfohydrolase (EC 3.1.6.2), no gene assigned.
- NADH + H+ + DHA => NAD + Androstenediol in the cytosol. Androst-5-ene-3beta,17beta-diol:NAD+ oxidoreductase (EC 1.1.1.51), no gene assigned.
- NADPH + H+ + DHA => NADP + Androstenediol in the cytosol. Androst-5-ene-3beta,17beta-diol:NADP+ oxidoreductase (EC 1.1.1.51), no gene assigned.
- H2O + Estrone 3-sulfate => Sulfate + H+ + Estrone in the cytosol. Estrone 3-sulfate sulfohydrolase (EC 3.1.6.1), no gene assigned.
- NADH + H+ + Estrone => NAD + Estradiol in the cytosol. Estradiol-17beta:NAD+ 17-oxidoreductase (EC 1.1.1.51, 1.1.1.62), no gene assigned.
- NADPH + H+ + Estrone => NADP + Estradiol in the cytosol. Estradiol-17beta:NADP+ 17-oxidoreductase (EC 1.1.1.51, 1.1.1.62), no gene assigned.
- NADH + H+ + Urocortisone => NAD + Cortolone in the cytosol. Cortolone:NAD+ oxidoreductase (EC 1.1.1.53), no gene assigned.
- NADH + H+ + Urocortisol => NAD + Cortol in the cytosol. Cortol:NAD+ oxidoreductase (EC 1.1.1.53), no gene assigned.
- NADH + H+ + 5beta-Pregnane-3alpha,21-diol-11,20-dione => NAD + 3alpha,20alpha,21-Trihydroxy-5beta-pregnane-11-one in the cytosol. 3alpha,20alpha,21-Trihydroxy-5beta-pregnane-11-one:NAD+ (EC 1.1.1.53), no gene assigned.
- NADH + H+ + 3alpha-Hydroxy-5beta-pregnane-20-one => NAD + Diol in the cytosol. Pregnanediol:NAD+ oxidoreductase (EC 1.1.1.53), no gene assigned.
- NADPH + H+ + DOC <=> NADP + Allopregnane-21-ol-3,20-dione in the cytosol. 5alpha-Dihydrodeoxycorticosterone:NADP+ 5-oxidoreductase (EC 1.3.1.30), no gene assigned.
- NADH + H+ + 16alpha-Hydroxyestrone => NAD + Estriol in the cytosol. Estriol:NAD+ 17-oxidoreductase (EC 1.1.1.62), no gene assigned.
- NADP + Estriol <=> NADPH + H+ + 16alpha-Hydroxyestrone in the cytosol. Estriol:NADP+ 17-oxidoreductase (EC 1.1.1.62), no gene assigned.
- NADH + H+ + 4-Androsten-11beta-ol-3,17-dione => NAD + 11beta-Hydroxytestosterone in the cytosol. 11beta,17beta-dihydroxy-4-androsten-3-one:NAD+ 17-oxidoreductase (EC 1.1.1.62), no gene assigned.
- NADP + 11beta-Hydroxytestosterone <=> NADPH + H+ + 4-Androsten-11beta-ol-3,17-dione in the cytosol. 11beta,17beta-dihydroxy-4-androsten-3-one:NADP+ 17-oxidoreductase (EC 1.1.1.62), no gene assigned.